One subsystem of The Consensus Genome-Scale Metabolic Model of Yeast (hongzhonglu/digital_cell_course), a genome-scale metabolic model of Saccharomyces cerevisiae S288C: 50 reactions and 27 genes.

1. carbamoyl-phosphate synthase (glutamine-hydrolysing), EC 2.1.3.2, 6.3.5.5
   2 ATP + bicarbonate + H2O + L-glutamine -> 2 ADP + carbamoyl phosphate + 2 H+ + L-glutamate + phosphate  (cytoplasm)
   Genes: URA2 and CPA2 and CPA1

2. aspartate carbamoyltransferase, EC 2.1.3.2, 6.3.5.5
   carbamoyl phosphate + L-aspartate -> H+ + N-carbamoyl-L-aspartate + phosphate  (cytoplasm)
   Genes: URA2

3. dihydroorotase, EC 3.5.2.3
   (S)-dihydroorotate + H2O <-> H+ + N-carbamoyl-L-aspartate  (cytoplasm)
   Genes: URA4
   Evidence: PMID 2897615

4. dCMP deaminase, EC 3.5.4.12
   dCMP + H+ + H2O <-> ammonium + dUMP  (cytoplasm)
   Genes: DCD1

5. thymidylate synthase, EC 2.1.1.45
   5,10-methylenetetrahydrofolate + dUMP -> dihydrofolic acid + dTMP  (cytoplasm)
   Genes: CDC21

6. 5'-nucleotidase (dTMP)
   dTMP + H2O -> phosphate + thymidine  (cytoplasm)
   Genes: YGK1 or YBR242W

7. thymidine kinase (ATP:thymidine)
   ATP + thymidine -> ADP + dTMP + H+  (cytoplasm)

8. uridylate kinase (dUMP), EC 2.7.4.14
   ATP + dUMP -> ADP + dUDP  (cytoplasm)
   Genes: URA6

9. nucleoside diphosphate kinase, EC 2.7.4.6
   ATP + dUDP <-> ADP + dUTP  (cytoplasm)
   Genes: YNK1

10. 5'-nucleotidase (dUMP)
   dUMP + H2O -> 2'-deoxyuridine + phosphate  (cytoplasm)

11. deoxyuridine kinase (ATP:deoxyuridine)
   2'-deoxyuridine + ATP -> ADP + dUMP + H+  (cytoplasm)

12. dihydoorotic acid dehydrogenase, EC 1.3.98.1
   (S)-dihydroorotate + fumarate -> orotate + succinate  (cytoplasm)
   Genes: URA1
   Evidence: PMID 1409592

13. orotate phosphoribosyltransferase, EC 2.4.2.10
   diphosphate + orotidine 5'-(dihydrogen phosphate) <-> orotate + PRPP  (cytoplasm)
   Genes: URA5 or URA10

14. nucleoside diphosphate kinase, EC 2.7.4.6
   ATP + dTDP -> ADP + dTTP  (cytoplasm)
   Genes: YNK1

15. nucleoside-diphosphate kinase (ATP:UDP), EC 2.7.4.6
   ATP + UDP -> ADP + UTP  (cytoplasm)
   Genes: YNK1

16. CTP synthase (NH3), EC 6.3.4.2
   ammonium + ATP + UTP -> ADP + CTP + 2 H+ + phosphate  (cytoplasm)
   Genes: URA7 or URA8

17. ribonucleoside-triphosphate reductase (CTP)
   CTP + H+ + TRX1 -> dCTP + H2O + TRX1 disulphide  (cytoplasm)
   Genes: TRX2
   Note: alternative MetaNetX ID MNXR137378 (PR #220) | model.S(601,742) curated (PR #222)

18. ribonucleoside-triphosphate reductase (UTP)
   H+ + UTP + TRX1 -> dUTP + H2O + TRX1 disulphide  (cytoplasm)
   Genes: TRX2
   Note: alternative MetaNetX ID MNXR137379 (PR #220) | model.S(601,744) curated (PR #222)

19. orotidine-5'-phosphate decarboxylase, EC 4.1.1.23
   H+ + orotidine 5'-(dihydrogen phosphate) -> CO2 + UMP  (cytoplasm)
   Genes: URA3

20. UMP kinase, EC 2.7.4.14
   ATP + UMP -> ADP + UDP  (cytoplasm)
   Genes: URA6

21. ribonucleotide reductase, EC 1.17.4.1
   CDP + H+ + TRX1 -> dCDP + H2O + TRX1 disulphide  (nucleus)
   Genes: RNR1 or RNR4 or RNR3 or RNR2
   Note: alternative MetaNetX ID MNXR137339 (PR #220) | model.S(607,748) curated (PR #222)

22. UMP kinase, EC 2.7.4.14
   ATP + UMP -> ADP + UDP  (nucleus)
   Genes: URA6

23. uridylate kinase (dUMP), EC 2.7.4.14
   ATP + dUMP -> ADP + dUDP  (nucleus)
   Genes: URA6

24. 5'-nucleotidase (dCMP)
   dCMP + H2O -> deoxycytidine + phosphate  (cytoplasm)
   Genes: YGK1 or YBR242W

25. deoxycytidine deaminase, EC 3.5.4.5
   deoxycytidine + H+ + H2O -> 2'-deoxyuridine + ammonium  (cytoplasm)
   Genes: CDD1

26. CMP nucleosidase
   CMP + H2O -> cytosine + ribose-5-phosphate  (cytoplasm)

27. cytosine deaminase, EC 3.5.4.1
   cytosine + H+ + H2O -> ammonium + uracil  (cytoplasm)
   Genes: FCY1

28. yUMP synthetase, EC 5.4.99.-, 5.4.99.25, 5.4.99.44, 5.4.99.45
   ribose-5-phosphate + uracil <-> H2O + pseudouridine 5'-phosphate  (cytoplasm)
   Genes: DEG1 or PUS2 or PUS4 or PUS1

29. pyrimidine-nucleoside phosphorylase (uracil)
   phosphate + uridine <-> alpha-D-ribose 1-phosphate(2-) + uracil  (cytoplasm)

30. cytidylate kinase (CMP)
   ATP + CMP -> ADP + CDP  (cytoplasm)
   Genes: URA6

31. nucleoside diphosphate kinase, EC 2.7.4.6
   ATP + CDP -> ADP + CTP  (cytoplasm)
   Genes: YNK1

32. ribonucleotide reductase, EC 1.17.4.1
   CDP + H+ + TRX1 -> dCDP + H2O + TRX1 disulphide  (cytoplasm)
   Genes: RNR1 or RNR4 or RNR3 or RNR2
   Note: alternative MetaNetX ID MNXR137339 (PR #220) | model.S(601,747) curated (PR #222)

33. nucleoside diphosphate kinase, EC 2.7.4.6
   ATP + dCDP -> ADP + dCTP  (cytoplasm)
   Genes: YNK1

34. cytidylate kinase (dCMP)
   ATP + dCMP <-> ADP + dCDP  (cytoplasm)
   Genes: URA6

35. alkaline phosphatase, EC 3.1.3.-
   H2O + uridine 2'-phosphate -> phosphate + uridine  (cytoplasm)
   Note: added after the Biolog update (PR #149); rhea:37355;uridine 2'-phosphate_P Source

36. Uridine 3'-monophosphate phosphohydrolase, EC 3.1.3.6
   H2O + 3'-UMP -> phosphate + uridine  (cytoplasm)
   Note: added after the Biolog update (PR #149); rhea:27890;3'-UMP_P Source

37. alkaline phosphatase, EC 3.1.3.-
   H2O + cytidine 2'-phosphate -> cytidine + phosphate  (cytoplasm)
   Note: added after the Biolog update (PR #149); rhea:37351;cytidine 2'-phosphate_P Source

38. cytidine deaminase, EC 3.5.4.5
   cytidine + H+ + H2O -> ammonium + uridine  (cytoplasm)
   Genes: CDD1

39. deoxynucleotide 3'-phosphatase, EC 3.1.3.34
   H2O + thymidine 3'-monophosphate -> phosphate + thymidine  (cytoplasm)
   Note: added after the Biolog update (PR #149); rhea:37247;thymidine 3'-monophosphate_P Source

40. nucleotide-specific phosphatase (thymidine 5'-monophosphate)
   H2O + thymidine 5'-monophosphate -> phosphate + thymidine  (cytoplasm)
   Note: added after the Biolog update (PR #149); thymidine 5'-monophosphate_P Source

41. 5-methylcytosine deaminase, EC 3.5.4.1
   H+ + H2O + 5-methylcytosine -> ammonium + thymine  (cytoplasm)
   Genes: FCY1
   Note: New rxns from databases curation (PR #304)

42. nucleoside diphosphate kinase, EC 2.7.4.6
   ATP + CDP -> ADP + CTP  (mitochondrion)
   Genes: YNK1
   Note: New rxns from databases curation (PR #304)

43. nucleoside diphosphate kinase, EC 2.7.4.6
   ATP + dADP -> ADP + dATP  (mitochondrion)
   Genes: YNK1
   Note: New rxns from databases curation (PR #304)

44. nucleoside diphosphate kinase, EC 2.7.4.6
   ATP + dCDP -> ADP + dCTP  (mitochondrion)
   Genes: YNK1
   Note: New rxns from databases curation (PR #304)

45. nucleoside diphosphate kinase, EC 2.7.4.6
   ATP + dGDP -> ADP + dGTP  (mitochondrion)
   Genes: YNK1
   Note: New rxns from databases curation (PR #304)

46. nucleoside diphosphate kinase, EC 2.7.4.6
   ATP + dTDP -> ADP + dTTP  (mitochondrion)
   Genes: YNK1
   Note: New rxns from databases curation (PR #304)

47. nucleoside diphosphate kinase, EC 2.7.4.6
   ATP + GDP -> ADP + GTP  (mitochondrion)
   Genes: YNK1
   Note: New rxns from databases curation (PR #304)

48. nucleoside diphosphate kinase, EC 2.7.4.6
   ATP + IDP -> ADP + ITP  (mitochondrion)
   Genes: YNK1
   Note: New rxns from databases curation (PR #304)

49. nucleoside diphosphate kinase, EC 2.7.4.6
   ATP + dIDP <-> ADP + dITP  (mitochondrion)
   Genes: YNK1
   Note: New rxns from databases curation (PR #304)

50. nucleoside diphosphate kinase, EC 2.7.4.6
   ATP + dUDP <-> ADP + dUTP  (mitochondrion)
   Genes: YNK1
   Note: New rxns from databases curation (PR #304)

Subsystem: Pyrimidine metabolism